L_lactis_NZ9000 (DriesClose/Validation-PaRMMoSaHN): L-phenylalanine degradation II (anaerobic)
Organism: an organism or community that the file does not name
5 reactions and 4 genes.

reaction | equation | compartment | EC | gene rule | PMID
L-Tryptophan:2-oxoglutarate aminotransferase | 2-Oxoglutarate + L-Tryptophan ⇌ L-Glutamate + Indolepyruvate | cytosol | 2.6.1.1, 2.6.1.57, 2.6.1.27 | KDHFCO_00365 or KDHFCO_00920 or KDHFCO_10455 | -
L-Phenylalanine:2-oxoglutarate aminotransferase | 2-Oxoglutarate + L-Phenylalanine ⇌ L-Glutamate + Phenylpyruvate | cytosol | 2.6.1.1, 2.6.1.57, 2.6.1.27 | KDHFCO_00365 or KDHFCO_00920 or KDHFCO_10455 | -
5-Hydroxy-L-tryptophan:2-oxoglutarate aminotransferase | 2-Oxoglutarate + 5-Hydroxy-L-tryptophan ⇌ L-Glutamate + 5-Hydroxyindolepyruvate | cytosol | 2.6.1.1, 2.6.1.57, 2.6.1.27 | KDHFCO_00365 or KDHFCO_00920 or KDHFCO_10455 | -
phenylpyruvate carboxy-lyase (phenylacetaldehyde-forming) | H+ + Phenylpyruvate → CO2 + alpha-Tolualdehyde | cytosol | 4.1.1.43 | KDHFCO_00400 | -
3-(indol-3-yl)pyruvate carboxy-lyase [(2-indol-3-yl)acetaldehyde-forming] | H+ + Indolepyruvate → CO2 + Indoleacetaldehyde | cytosol | 4.1.1.43 | KDHFCO_00400 | -

Genes: KDHFCO_00365, KDHFCO_00920, KDHFCO_10455, KDHFCO_00400